Organism: Rattus norvegicus
Category: Metabolic

## Reactions
1. NADH + Dihydroxyacetone phosphate + Hydrogen Ion => NAD + Glycerol 3-phosphate; catalysed by Glycerol-3-phosphate dehydrogenase [NAD(+)], cytoplasmic (Gpd1l)
2. Stearoyl-CoA + Glycerol 3-phosphate => Coenzyme A + LPA(18:0/0:0); catalysed by Glycerol-3-phosphate acyltransferase 2, mitochondrial (Gpat2)
3. Transport: LPA(18:0/0:0) [Mitochondrial Outer Membrane] => LPA(18:0/0:0) [Endoplasmic Reticulum Membrane]
4. LPA(18:0/0:0) + Oleoyl-CoA => Coenzyme A + PA(18:0/18:1(9Z)); catalysed by 1-acylglycerol-3-phosphate O-acyltransferase 1
5. Water + PA(18:0/18:1(9Z)) => DG(18:0/18:1(9Z)/0:0) + Phosphate; catalysed by Lipin 2
6. Clupanodonoyl-CoA + DG(18:0/18:1(9Z)/0:0) => Coenzyme A + TG(18:0/18:1(9Z)/22:5(7Z,10Z,13Z,16Z,19Z)); catalysed by Diacylglycerol O-acyltransferase (Dgat1)

## Linked pathways
Glycolysis via Dihydroxyacetone phosphate

## Proteins
Glycerol-3-phosphate dehydrogenase [NAD(+)] (Gpd1l, D3ZAP9); Glycerol-3-phosphate acyltransferase 2, mitochondrial (Gpat2, D3ZI76); 1-acylglycerol-3-phosphate O-acyltransferase 1; Lipin 2; Diacylglycerol O-acyltransferase 1 (Dgat1, Q9ERM3)

## Metabolites
Clupanodonoyl-CoA; Coenzyme A; DG(18:0/18:1(9Z)/0:0); Dihydroxyacetone phosphate; Glycerol 3-phosphate; Hydrogen Ion; LPA(18:0/0:0); NAD; NADH; Oleoyl-CoA; PA(18:0/18:1(9Z)); Phosphate; Stearoyl-CoA; TG(18:0/18:1(9Z)/22:5(7Z,10Z,13Z,16Z,19Z)); Water

## Description
A triglyceride (TG, triacylglycerol, TAG, or triacylglyceride) is an ester derived from glycerol and three fatty acids. Triglycerides are the main constituents of body fat in humans and other animals, as well as vegetable fat. They are also present in the blood to enable the bidirectional transference of adipose fat and blood glucose from the liver, and are a major component of human skin oils (Wikipedia). De novo biosynthesis of triglycerides is also known as the phosphatidic acid pathway, and it is mainly associated with the liver and adipose tissue. All membrane-localized enzymes are coloured dark green in the image. First, dihydroxyacetone phosphate (or glycerone phosphate) from glycolysis is used by the cytosolic enzyme glycerol-3-phosphate dehydrogenase [NAD(+)] to synthesize sn-glycerol 3-phosphate. Second, the mitochondrial outer membrane enzyme glycerol-3-phosphate acyltransferase esterifies an acyl-group to the sn-1 position of sn-glycerol 3-phosphate to form 1-acyl-sn-glycerol 3-phosphate (lysophosphatidic acid or LPA). The next three steps are localized to the endoplasmic reticulum membrane. The enzyme 1-acyl-sn-glycerol-3-phosphate acyltransferase converts LPA into phosphatidic acid (1,2-diacyl-sn-glycerol 3-phosphate) by esterifying an acyl-group to the sn-2 position of the glycerol backbone. Next, magnesium-dependent phosphatidate phosphatase catalyzes the conversion of phosphatidic acid into diacylglycerol. Last, the enzyme diacylglycerol O-acyltransferase synthesizes triacylglycerol from diacylglycerol and a fatty acyl-CoA.

Pathway: De Novo Triacylglycerol Biosynthesis TG(18:0/18:1(9Z)/22:5(7Z,10Z,13Z,16Z,19Z)) (SMP0089880, PW090900)